Ubiquinone and other terpenoid-quinone biosynthesis in Ralstonia pickettii (strain 12J)
Subsystem of Path2Models BMID000000141919, a genome-scale metabolic model of Ralstonia pickettii (strain 12J). It holds 22 reactions and 32 genes.
The model assigns no subsystems; reactions are grouped by the KEGG pathway of their KEGG reaction, so a group may be only a fragment of its pathway. Arrows are two-way because the pipeline did not curate directions.

1. S-adenosyl-L-methionine:3-(all-trans-octaprenyl)benzene-1,2-diol 2-O-methyltransferase, EC 2.1.1.222, 2.1.1.64
   H(+) + 2-methoxy-6-(all-trans-octaprenyl)phenol + S-adenosyl-L-homocysteine <-> S-adenosyl-L-methionine + 3-(all-trans-octaprenyl)benzene-1,2-diol  (intracellular)
   Genes: Rpic_0768 or MetaCyc_GH94_3926_MONOMER or MetaCyc_GH94_4631_MONOMER
   KEGG R04988

2. R04987, EC 1.14.13.-
   3-(all-trans-octaprenyl)benzene-1,2-diol + H2O + NADP(+) <-> H(+) + 2-octaprenylphenol + dioxygen + NADPH  (intracellular)
   Genes: Rpic_0336 or Rpic_1693 or MetaCyc_GH94_336_MONOMER
   KEGG R04987

3. 3-octaprenyl-4-hydroxybenzoate carboxy-lyase, EC 4.1.1.-
   H(+) + 4-hydroxy-3-octaprenylbenzoate <-> CO(2) + 2-octaprenylphenol  (intracellular)
   Genes: Rpic_0657 or Rpic_3151 or MetaCyc_GH94_659_MONOMER or MetaCyc_GH94_3196_MONOMER
   KEGG R04986

4. 4-hydroxy-3-polyprenylbenzoate carboxy-lyase, EC 4.1.1.-
   H(+) + 4-Hydroxy-3-polyprenylbenzoate <-> CO(2) + 2-Polyprenylphenol  (intracellular)
   Genes: Rpic_0657 or Rpic_3151
   KEGG R04985

5. 2-polyprenylphenol,NADPH:oxygen oxidoreductase (6-hydroxylating)
   H2O + NADP(+) + 2-Polyprenyl-6-hydroxyphenol <-> H(+) + dioxygen + 2-Polyprenylphenol + NADPH  (intracellular)
   Genes: Rpic_0336 or Rpic_1693
   KEGG R08768

6. 4-Hydroxyphenylpyruvate:oxygen oxidoreductase (hydroxylating,decarboxylating), EC 1.13.11.27
   CO(2) + homogentisate <-> 3-(4-hydroxyphenyl)pyruvate + dioxygen  (intracellular)
   Genes: Rpic_3388 or Rpic_4300 or Rpic_4305 or MetaCyc_GH94_3444_MONOMER or MetaCyc_GH94_4358_MONOMER or MetaCyc_GH94_4363_MONOMER
   KEGG R02521

7. L-tyrosine:2-oxoglutarate aminotransferase, EC 2.6.1.1, 2.6.1.5, 2.6.1.57, 2.6.1.9
   2-oxoglutarate + L-tyrosine zwitterion <-> 3-(4-hydroxyphenyl)pyruvate + L-glutamate  (intracellular)
   Genes: Rpic_0775 or Rpic_3228 or Rpic_3368 or Rpic_0875 or MetaCyc_GH94_1219_MONOMER or MetaCyc_GH94_881_MONOMER
   KEGG R00734

8. R08775, EC 1.14.13.-
   H2O + NADP(+) + 2-Polyprenyl-3-methyl-5-hydroxy-6-methoxy-1,4-benzoquinone <-> H(+) + dioxygen + NADPH + 2-Polyprenyl-3-methyl-6-methoxy-1,4-benzoquinone  (intracellular)
   Genes: Rpic_3099
   KEGG R08775

9. R08774, EC 2.1.1.201
   S-adenosyl-L-homocysteine + 2-Polyprenyl-3-methyl-6-methoxy-1,4-benzoquinone <-> S-adenosyl-L-methionine + 2-Polyprenyl-6-methoxy-1,4-benzoquinone  (intracellular)
   Genes: Rpic_0333 or Rpic_2561
   KEGG R08774

10. R08773, EC 1.14.13.-
   H2O + 2-Polyprenyl-6-methoxy-1,4-benzoquinone <-> dioxygen + 2-Polyprenyl-6-methoxyphenol  (intracellular)
   Genes: Rpic_0384
   KEGG R08773

11. S-adenosyl-L-methionine:3-polyprenylcatechol 1-O-methyltransferase, EC 2.1.1.222
   H(+) + S-adenosyl-L-homocysteine + 2-Polyprenyl-6-methoxyphenol <-> S-adenosyl-L-methionine + 2-Polyprenyl-6-hydroxyphenol  (intracellular)
   Genes: Rpic_0768
   KEGG R08769

12. R08781, EC 2.1.1.114, 2.1.1.64
   S-adenosyl-L-homocysteine + Ubiquinone <-> S-adenosyl-L-methionine + 2-Polyprenyl-3-methyl-5-hydroxy-6-methoxy-1,4-benzoquinone  (intracellular)
   Genes: Rpic_0768
   KEGG R08781

13. R05614, EC 2.1.1.64
   H(+) + S-adenosyl-L-homocysteine + Ubiquinone-8 <-> S-adenosyl-L-methionine + 5-hydroxy-6-methoxy-3-methyl-2-octaprenyl-1,4-benzoquinone  (intracellular)
   Genes: Rpic_0768
   KEGG R05614

14. R06859, EC 2.1.1.163
   H(+) + Phylloquinone + S-adenosyl-L-homocysteine <-> S-adenosyl-L-methionine + demethylphylloquinone  (intracellular)
   Genes: Rpic_0333 or Rpic_2561
   KEGG R06859

15. S-adenosyl-L-methione:demethylmenaquinone methyltransferase, EC 2.1.1.163
   H(+) + S-adenosyl-L-homocysteine + Menaquinone <-> S-adenosyl-L-methionine + 2-Demethylmenaquinone  (intracellular)
   Genes: Rpic_0333 or Rpic_2561
   KEGG R04993

16. methyltransferase, EC 2.1.1.163, 2.1.1.201
   H(+) + S-adenosyl-L-homocysteine + 2-Octaprenyl-3-methyl-6-methoxy-1,4-benzoquinone <-> S-adenosyl-L-methionine + 6-methoxy-2-octaprenyl-1,4-benzoquinone  (intracellular)
   Genes: Rpic_0333 or Rpic_2561
   KEGG R04990

17. R04989, EC 1.14.13.-
   2-methoxy-6-(all-trans-octaprenyl)phenol + dioxygen + NADPH <-> 6-methoxy-2-octaprenyl-1,4-benzoquinone + H2O + NADP(+)  (intracellular)
   Genes: Rpic_0384
   KEGG R04989

18. R04984, EC 1.14.13.-
   H(+) + H2O + NADP(+) + 2-Hexaprenyl-3-methyl-5-hydroxy-6-methoxy-1,4-benzoquinone <-> H(+) + dioxygen + NADPH + 2-Hexaprenyl-3-methyl-6-methoxy-1,4-benzoquinone  (intracellular)
   Genes: Rpic_3099
   KEGG R04984

19. 4-Hydroxybenzoyl-CoA hydrolase, EC 3.1.2.23
   H2O + 4-hydroxybenzoyl-CoA(4-) <-> H(+) + CoA + 4-hydroxybenzoate  (intracellular)
   Genes: Rpic_3837 or MetaCyc_GH94_3896_MONOMER
   KEGG R01301

20. chorismate pyruvate-lyase (4-hydroxybenzoate-forming), EC 4.1.3.40
   4-hydroxybenzoate + pyruvate <-> chorismate(2-)  (intracellular)
   Genes: Rpic_3024 or MetaCyc_GH94_3063_MONOMER
   KEGG R01302

21. Polyisopentenylpyrolinate:4-hydroxybenzoate nonaprenyltransferase, EC 2.5.1.-, 2.5.1.39
   H(+) + diphosphate(3-) + 4-Hydroxy-3-polyprenylbenzoate <-> 4-hydroxybenzoate + all-trans-Polyprenyl diphosphate  (intracellular)
   Genes: Rpic_2921
   KEGG R05000

22. all-trans-octaprenyl-diphosphate:4-hydroxybenzoate 3-octaprenyltransferase, EC 2.5.1.-, 2.5.1.39
   4-hydroxybenzoate + all-trans-Octaprenyl diphosphate <-> diphosphate(3-) + 4-hydroxy-3-octaprenylbenzoate  (intracellular)
   Genes: Rpic_2921 or MetaCyc_GH94_2960_MONOMER
   KEGG R05615